# Cardiolipin Biosynthesis CL(20:5(5Z,8Z,11Z,14Z,17Z)/18:2(9Z,12Z)/14:0/20:5(5Z,8Z,11Z,14Z,17Z)) (SMP0243048)

Organism: Homo sapiens
Category: Metabolite Pathway / Metabolic

## Reactions among these elements
1. Dihydroxyacetone phosphate + NADH => Glycerol 3-phosphate + NAD; catalyst: Glycerol-3-phosphate dehydrogenase [NAD(+)], cytoplasmic (GPD1)
2. Eicosapentaenoyl-CoA + Glycerol 3-phosphate => Coenzyme A + LysoPA(20:5(5Z,8Z,11Z,14Z,17Z)/0:0); catalyst: Glycerol-3-phosphate acyltransferase (GPAM)

## Proteins
Glycerol-3-phosphate dehydrogenase [NAD(+)], cytoplasmic (GPD1, P21695); 1-Acyl-sn-glycerol-3-phosphate acyltransferase epsilon (AGPAT5, Q9NUQ2); Phosphatidate cytidylyltransferase 2 (CDS2, O95674); CDP-diacylglycerol--glycerol-3-phosphate 3-phosphatidyltransferase, mitochondrial (PGS1, Q32NB8); Phosphatidylglycerophosphatase and protein-tyrosine phosphatase 1 (PTPMT1, Q8WUK0); Cardiolipin synthase (CRLS1, Q9UJA2); Glycerol-3-phosphate acyltransferase

## Genes in the diagram
GPAM

## Metabolites
CDP-DG(14:0/20:5(5Z,8Z,11Z,14Z,17Z)); Coenzyme A; Cytidine monophosphate; Cytidine triphosphate; Dihydroxyacetone phosphate; Eicosapentaenoyl-CoA; Glycerol 3-phosphate; Hydrogen Ion; Linoleoyl-CoA; LysoPA(20:5(5Z,8Z,11Z,14Z,17Z)/0:0); NAD; NADH; PA(20:5(5Z,8Z,11Z,14Z,17Z)/18:2(9Z,12Z)); PG(16:0/16:0); Phosphate; Pyrophosphate; Water

## Summary
Cardiolipin (CL) is an important component of the inner mitochondrial membrane where it constitutes about 20% of the total lipid composition. It is essential for the optimal function of numerous enzymes that are involved in mitochondrial energy metabolism (Wikipedia). Cardiolipin biosynthesis occurs mainly in the mitochondria, but there also exists an alternative synthesis route for CDP-diacylglycerol that takes place in the endoplasmic reticulum. This second route may supplement this pathway. All membrane-localized enzymes are coloured dark green in the image. First, dihydroxyacetone phosphate (or glycerone phosphate) from glycolysis is used by the cytosolic enzyme glycerol-3-phosphate dehydrogenase [NAD(+)] to synthesize sn-glycerol 3-phosphate. Second, the mitochondrial outer membrane enzyme glycerol-3-phosphate acyltransferase esterifies an acyl-group to the sn-1 position of sn-glycerol 3-phosphate to form 1-acyl-sn-glycerol 3-phosphate (lysophosphatidic acid or LPA). Third, the enzyme 1-acyl-sn-glycerol-3-phosphate acyltransferase converts LPA into phosphatidic acid (PA or 1,2-diacyl-sn-glycerol 3-phosphate) by esterifying an acyl-group to the sn-2 position of the glycerol backbone. PA is then transferred to the inner mitochondrial membrane to continue cardiolipin synthesis. Fourth, magnesium-dependent phosphatidate cytidylyltransferase catalyzes the conversion of PA into CDP-diacylglycerol. Fifth, CDP-diacylglycerol--glycerol-3-phosphate 3-phosphatidyltransferase synthesizes phosphatidylglycerophosphate (PGP). Sixth, phosphatidylglycerophosphatase and protein-tyrosine phosphatase dephosphorylates PGP to form phosphatidylglycerol (PG). Last, cardiolipin synthase catalyzes the synthesis of cardiolipin by transferring a phosphatidyl group from a second CDP-diacylglycerol to PG. It requires a divalent metal cation cofactor.

## References
PMID 16678169, PMID 21173190, PMID 22409430, PMID 16460752, PMID 24549054, PMID 7772607, PMID 14702039, PMID 17974005